adenine and adenosine salvage III in an organism or community that the file does not name
Subsystem of CAG-269_sp944387495 (ParkinsonLab/Chicken_microbiome), a genome-scale metabolic model of an organism or community that the file does not name. It holds 3 reactions and 1 gene.

reaction | equation | compartment | EC | gene rule | PMID
Deoxyguanosine:orthophosphate ribosyltransferase | Phosphate + Deoxyguanosine ⇌ deoxyribose-1-phosphate + Guanine | cytosol | 2.4.2.2, 2.4.2.4 | k141_460_5234_3948 | -
deoxyuridine:orthophosphate 2-deoxy-D-ribosyltransferase | Phosphate + Deoxyuridine ⇌ Uracil + deoxyribose-1-phosphate | cytosol | 2.4.2.2, 2.4.2.4 | k141_460_5234_3948 | -
Deoxyinosine:orthophosphate ribosyltransferase | Phosphate + Deoxyinosine ⇌ deoxyribose-1-phosphate + HYXN | cytosol | 2.4.2.2, 2.4.2.4 | k141_460_5234_3948 | -